Aromatic Compound degradation in Rhizobium leguminosarum bv trifolii WSM1689
Subsystem of EMBL GEMs Rhizobium leguminosarum bv trifolii WSM1689, a genome-scale metabolic model of Rhizobium leguminosarum bv trifolii WSM1689. It holds 7 reactions and 6 genes.
The model file names no subsystems; reactions are grouped by the subsystem or pathway that their identifiers have in BiGG, VMH, KEGG or MetaCyc, so a group may be only a fragment of its pathway.

1. Benzoylsuccinyl-CoA thiolase
   CoA + 4 H+ + O-Succinylbenzoyl-CoA <-> Succinyl-CoA + Benzoyl-CoA  (cytosol)

2. Succinyl:benzoate CoA transferase
   4 H+ + Succinyl-CoA + Benzoate <-> Succinate + Benzoyl-CoA  (cytosol)

3. Benzyl alcohol dehydrogenase, EC 1.1.1.90
   NAD+ + Benzyl alcohol <-> H+ + NADH + Benzaldehyde  (cytosol)
   Genes: WP_025397042.1

4. Benzaldehyde dehydrogenase, EC 1.2.1.29
   H2O + NAD+ + Benzaldehyde -> 2 H+ + NADH + Benzoate  (cytosol)
   Genes: WP_025395348.1

5. VNDH 2, EC 1.2.1.64
   H2O + NAD+ + 4-Hydroxybenzaldehyde -> 4-Hydroxybenzoate + 2 H+ + NADH  (cytosol)
   Genes: WP_025395348.1 or WP_025397023.1

6. 4-hydroxybenzoate--coenzyme A ligase, EC 6.2.1.27
   4-Hydroxybenzoate + ATP + CoA -> AMP + Diphosphate + 4 hydroxybenoyl CoA  (cytosol)

7. 4-hydroxybenzoylCoA reducatse
   6 H+ + 4 hydroxybenoyl CoA + Ferredoxin (reduced form 4:2) -> H2O + Benzoyl-CoA + Ferredoxin (oxidized form 4:2)  (cytosol)
   Genes: WP_025395858.1 and WP_025396876.1 and WP_025398349.1

Genes: WP_025395858.1, WP_025396876.1, WP_025398349.1, WP_025397042.1, WP_025395348.1, WP_025397023.1